112904.0 (lanl/friendlyNets): Ubiquinone and other terpenoid-quinone biosynthesis
Organism: Enterococcus villorum
12 reactions and 11 genes.
The model file names no subsystems; reactions are grouped by the subsystem or pathway that their identifiers have in BiGG, VMH, KEGG or MetaCyc, so a group may be only a fragment of its pathway.

- 2-Oxoglutarate + L-Tyrosine <-> L-Glutamate + p-hydroxyphenylpyruvate in the cytosol. L-Tyrosine:2-oxoglutarate aminotransferase (EC 2.6.1.1, 2.6.1.5, 2.6.1.57), encoded by WP_081181251.1 or WP_081184675.1 or WP_081183199.1 or WP_081183028.1 or WP_081184589.1.
- Chorismate <-> Isochorismate in the cytosol. Chorismate hydroxymutase (EC 5.4.4.2, 5.4.99.6), encoded by WP_081181617.1 or WP_081181617.1.
- Isochorismate + 2-Oxoglutarate + H+ -> CO2 + 2-Succinyl-5-enolpyruvyl-6-hydroxy-3-cyclohexene-1-carboxylate in the cytosol. 2-succinyl-5-enolpyruvyl-6-hydroxy-3-cyclohexene-1-carboxylate synthase (EC 2.2.1.9), encoded by WP_081181614.1.
- 2-Succinyl-5-enolpyruvyl-6-hydroxy-3-cyclohexene-1-carboxylate -> SHCHC + Pyruvate in the cytosol. 2-succinyl-6-hydroxy-2,4-cyclohexadiene-1-carboxylate synthase (EC 4.2.99.20), encoded by WP_081182044.1.
- SHCHC -> H2O + Succinylbenzoate in the cytosol. (1R,6R)-6-hydroxy-2-succinylcyclohexa-2,4-diene-1-carboxylate hydrolyase (2-succinylbenzoate-forming) (EC 4.2.1.113), encoded by WP_081181612.1.
- Succinylbenzoate + ATP + CoA -> PPi + AMP + H+ + Succinylbenzoyl-CoA in the cytosol. O-Succinylbenzoate:CoA ligase (AMP-forming) (EC 6.2.1.26), encoded by WP_081204952.1.
- H+ + Succinylbenzoyl-CoA -> 1,4-Dihydroxy-2-naphthoyl-CoA + H2O in the cytosol. 4-(2-carboxyphenyl)-4-oxobutanoyl-CoA dehydratase (cyclizing) (EC 4.1.3.36), encoded by WP_081181622.1.
- Chorismate -> 4-Hydroxybenzoate + Pyruvate in the cytosol. chorismate pyruvate-lyase (4-hydroxybenzoate-forming) (EC 4.1.3.40), no gene assigned.
- 4-Hydroxybenzoate + Farnesylfarnesylgeraniol -> 3-Octaprenyl-4-hydroxybenzoate + PPi + H+ in the cytosol. all-trans-octaprenyl-diphosphate:4-hydroxybenzoate 3-octaprenyltransferase (EC 2.5.1.-, 2.5.1.39), no gene assigned.
- 2-Octaprenyl-6-methoxyphenol + NADPH + O2 -> H2O + NADP + H+ + 2-Octaprenyl-6-methoxy-1,4-benzoquinone in the cytosol. rxn03396 (EC 1.14.13.-), no gene assigned.
- 2-Octaprenyl-6-methoxy-1,4-benzoquinone + S-Adenosyl-L-methionine -> 2-Octaprenyl-3-methyl-6-methoxy-1,4-benzoquinone + S-Adenosyl-homocysteine + H+ in the cytosol. rxn03397_c0 (EC 2.1.1.201), no gene assigned.
- NADPH + O2 + H+ + 2-Octaprenyl-3-methyl-6-methoxy-1,4-benzoquinone -> 2-Octaprenyl-3-methyl-5-hydroxy-6-methoxy-1,4-benzoquinone + H2O + NADP in the cytosol. 2-Octaprenyl-3-methyl-6-methoxy-1,4-benzoquinone ,NADPH2:oxygen oxidoreductase (EC 1.14.13.-), no gene assigned.

Genes: WP_081182044.1, WP_081181251.1, WP_081184675.1, WP_081183199.1, WP_081183028.1, WP_081184589.1, WP_081181614.1, WP_081181622.1, WP_081204952.1, WP_081181617.1, WP_081181612.1